Glutamate metabolism in Enterococcus faecalis T18
Subsystem of AGORA2 Enterococcus faecalis T18, a genome-scale metabolic model of Enterococcus faecalis T18, version 2.01. It holds 7 reactions and 8 genes.

1. glutamate racemase (GLUR), EC 5.1.1.3
   D-Glutamate <-> L-glutamate  (cytosol)
   Genes: 1169296.3.941.peg
   MetaNetX MNXR31606

2. L-Alanine Transaminase (ALATA_L), EC 2.6.1.2
   2-Oxoglutarate + L-alanine <-> L-glutamate + Pyruvate  (cytosol)
   Genes: 1169296.3.1125.peg
   Rhea 19456; KEGG R00258; MetaNetX MNXR95698

3. Glutamine Synthetase (GLNS), EC 6.3.1.2
   ATP + L-glutamate + Ammonium -> ADP + L-glutamine + H+ + phosphate  (cytosol)
   Genes: 1169296.3.1772_18.peg
   Rhea 16172; KEGG R00253; MetaNetX MNXR100024

4. L-Glutamate:NADP+ oxidoreductase (transaminating) (GLUOX), EC 1.4.1.13
   2 L-glutamate + NADP+ <-> 2-Oxoglutarate + L-glutamine + H+ + NADPH  (cytosol)
   Genes: unknown gene and (WMY_RS13850 or WMY_RS13750)
   MetaNetX MNXR31609

5. glutamate dehydrogenase (NADP) (GLUDy), EC 1.4.1.4
   L-glutamate + H2O + NADP+ <-> 2-Oxoglutarate + H+ + NADPH + Ammonium  (cytosol)
   Genes: 1169296.3.1216_8.peg
   MetaNetX MNXR82980

6. glutamate synthase (NADH2) (GLUSx), EC 1.4.1.13
   2-Oxoglutarate + L-glutamine + H+ + NADH -> 2 L-glutamate + NAD+  (cytosol)
   Genes: 1169296.3.2041_2.peg or 1169296.3.2062_2.peg
   MetaNetX MNXR31608

7. 1-pyrroline-5-carboxylate dehydrogenase (P5CD), EC 1.5.1.12
   1-Pyrroline-5-carboxylate + 2 H2O + NAD+ -> L-glutamate + H+ + NADH  (cytosol)
   MetaNetX MNXR69619

Genes: 1169296.3.1125.peg, 1169296.3.1772_18.peg, 1169296.3.1216_8.peg, WMY_RS13850, WMY_RS13750, 1169296.3.941.peg, 1169296.3.2041_2.peg, 1169296.3.2062_2.peg